A KEGG organism pathway
Organism: Wolbachia endosymbiont of Cruorifilaria tuberocauda (Prokaryotes > Bacteria > Alphaproteobacteria > Wolbachia)
Derived from the reference map by orthology, which does not show that the pathway is active here.

[Reactions]
  [Dihydrolipoyllysine-residue succinyltransferase] S-glutaryldihydrolipoyllysine => Glutaryl-CoA. Glutaryl-CoA + Enzyme N6-(dihydrolipoyl)lysine <=> CoA + [Dihydrolipoyllysine-residue succinyltransferase] S-glutaryldihydrolipoyllysine (R02571, EC 2.3.1.61). Catalysed by 2-oxoglutarate dehydrogenase E2 component (dihydrolipoamide succinyltransferase): odhB (GOY13_01075).
  Enzyme N6-(dihydrolipoyl)lysine => Enzyme N6-(lipoyl)lysine. Enzyme N6-(dihydrolipoyl)lysine + NAD+ <=> Enzyme N6-(lipoyl)lysine + NADH + H+ (R07618, EC 1.8.1.4). Catalysed by dihydrolipoyl dehydrogenase: lpdA (GOY13_02410), lpdA (GOY13_03275).

Name of this pathway: Lysine degradation - Wolbachia endosymbiont of Cruorifilaria tuberocauda
KEGG pathway wet00310
Class: Metabolism > Amino acid metabolism
